A KEGG organism pathway
Organism: Idiomarina sp. OT37-5b (Prokaryotes > Bacteria > other Gammaproteobacteria > Idiomarina)
Genes are placed on KEGG's reference pathway by orthology. The organism may not use every step.
Only part of this genome's gene assignments is listed here.

[Reactions]
* L-Aspartate => 4-Phospho-L-aspartate. ATP + L-Aspartate <=> ADP + 4-Phospho-L-aspartate (R00480, EC 2.7.2.4). Catalysed by aspartate kinase: C5610_07175; bifunctional aspartokinase / homoserine dehydrogenase 2: C5610_12925.
* Sulfate => Adenylyl sulfate. ATP + Sulfate <=> Diphosphate + Adenylyl sulfate (R00529, EC 2.7.7.4). Catalysed by sulfate adenylyltransferase subunit 1: C5610_02560; sulfate adenylyltransferase subunit 2: C5610_02555.
* Pyruvate + L-Aspartate 4-semialdehyde => (2S,4S)-4-Hydroxy-2,3,4,5-tetrahydrodipicolinate. L-Aspartate 4-semialdehyde + Pyruvate <=> (2S,4S)-4-Hydroxy-2,3,4,5-tetrahydrodipicolinate + H2O (R10147, EC 4.3.3.7). Catalysed by 4-hydroxy-tetrahydrodipicolinate synthase: C5610_07285.
* (2S,4S)-4-Hydroxy-2,3,4,5-tetrahydrodipicolinate => 2,3,4,5-Tetrahydrodipicolinate. 2,3,4,5-Tetrahydrodipicolinate + NAD+ + H2O <=> (2S,4S)-4-Hydroxy-2,3,4,5-tetrahydrodipicolinate + NADH + H+ (R04198, EC 1.17.1.8). Catalysed by 4-hydroxy-tetrahydrodipicolinate reductase: C5610_03955.
* (2S,4S)-4-Hydroxy-2,3,4,5-tetrahydrodipicolinate => 2,3,4,5-Tetrahydrodipicolinate. 2,3,4,5-Tetrahydrodipicolinate + NADP+ + H2O <=> (2S,4S)-4-Hydroxy-2,3,4,5-tetrahydrodipicolinate + NADPH + H+ (R04199, EC 1.17.1.8). Catalysed by 4-hydroxy-tetrahydrodipicolinate reductase: C5610_03955.

[Other genes on the map]
* C5610_03700: aspartate-semialdehyde dehydrogenase [K00133; EC 1.2.1.11]

Name of this pathway: Monobactam biosynthesis - Idiomarina sp. OT37-5b
KEGG pathway idt00261
Class: Metabolism > Biosynthesis of other secondary metabolites
